Thiamine metabolism in Paramagnetospirillum magneticum
Subsystem of Magnetospirillum magneticum AMB-1 (ModelSEED/ProjectNotebooks), a genome-scale metabolic model of Paramagnetospirillum magneticum. It holds 6 reactions and 6 genes.
The model file names no subsystems; reactions are grouped by the subsystem or pathway that their identifiers have in BiGG, VMH, KEGG or MetaCyc, so a group may be only a fragment of its pathway.

1. ATP:thiamine phosphotransferase, EC 2.7.1.89
   ATP + Thiamin <-> ADP + Thiamine phosphate  (cytosol)
   Genes: GAP

2. 2-Methyl-4-amino-5-hydroxymethylpyrimidine-diphosphate:4-methyl-5-, EC 2.5.1.3
   H+ + 4-Methyl-5--2-phosphoethyl-thiazole + 4-Amino-2-methyl-5-diphosphomethylpyrimidine <-> Thiamine phosphate + PPi  (cytosol)
   Genes: peg_24 or peg_2544

3. ATP:thiamin-phosphate phosphotransferase, EC 2.7.4.16
   ATP + Thiamine phosphate <-> ADP + TPP  (cytosol)
   Genes: peg_2068

4. 1-Deoxy-D-xylulose-5-phosphate pyruvate-lyase (carboxylating), EC 2.2.1.7
   Pyruvate + H+ + Glyceraldehyde3-phosphate -> CO2 + 1-deoxy-D-xylulose5-phosphate  (cytosol)
   Genes: peg_2589

5. ATP:4-amino-5-hydroxymethyl-2-methylpyrimidine 5-phosphotransferase, EC 2.7.1.49
   Toxopyrimidine + ATP <-> ADP + 4-Amino-5-phosphomethyl-2-methylpyrimidine  (cytosol)
   Genes: peg_2869

6. ATP:4-amino-2-methyl-5-phosphomethylpyrimidine phosphotransferase, EC 2.7.4.7
   ATP + 4-Amino-5-phosphomethyl-2-methylpyrimidine <-> ADP + 4-Amino-2-methyl-5-diphosphomethylpyrimidine  (cytosol)
   Genes: peg_2869